Path2Models BMID000000142440: Terpenoid backbone biosynthesis
Organism: Helicobacter pylori Aklavik86
16 reactions and 11 genes.
The model assigns no subsystems; reactions are grouped by the KEGG pathway of their KEGG reaction, so a group may be only a fragment of its pathway. Arrows are two-way because the pipeline did not curate directions.

- CoA + acetoacetyl-CoA(4-) <=> 2 acetyl-CoA(4-) in the intracellular. Acetyl-CoA:acetyl-CoA C-acetyltransferase (EC 2.3.1.16, 2.3.1.9), encoded by HPAKL86_03635.
- H(+) + pyruvate + D-glyceraldehyde 3-phosphate <=> CO(2) + 1-deoxy-D-xylulose 5-phosphate(2-) in the intracellular. 1-Deoxy-D-xylulose-5-phosphate pyruvate-lyase (carboxylating) (EC 2.2.1.7), encoded by HPAKL86_03590.
- H(+) + NADPH + 1-deoxy-D-xylulose 5-phosphate(2-) <=> 2-C-methyl-D-erythritol 4-phosphate(2-) + NADP(+) in the intracellular. 1-Deoxy-D-xylulose-5-phosphate isomeroreductase (EC 1.1.1.267), encoded by HPAKL86_01670.
- H(+) + diphosphate(3-) + 4-CDP-2-C-methyl-D-erythritol(2-) <=> H(+) + 2-C-methyl-D-erythritol 4-phosphate(2-) + CTP(3-) in the intracellular. CTP: 2-C-Methyl-D-erythritol 4-phosphate cytidylyltransferase (EC 2.7.7.60), encoded by HPAKL86_03210.
- Dimethylallyl diphosphate + H2O + NADP(+) <=> H(+) + NADPH + 1-hydroxy-2-methyl-2-(E)-butenyl 4-diphosphate in the intracellular. dimethyallyl diphosphate:NADP+ oxidoreductase (EC 1.17.1.2), encoded by HPAKL86_05620.
- H(+) + 2-C-methyl-D-erythritol 2,4-cyclic diphosphate(2-) + 2 reduced ferredoxin <=> 2 oxidized ferredoxin + H2O + 1-hydroxy-2-methyl-2-(E)-butenyl 4-diphosphate in the intracellular. (E)-4-hydroxy-3-methylbut-2-en-1-yl-diphosphate:oxidized ferredoxin oxidoreductase (hydrating) (EC 1.17.7.1), encoded by HPAKL86_04515.
- Dimethylallyl diphosphate + H2O + NAD(+) <=> H(+) + NADH(2-) + 1-hydroxy-2-methyl-2-(E)-butenyl 4-diphosphate in the intracellular. R08210 (EC 1.17.1.2), encoded by HPAKL86_05620.
- H2O + NADP(+) + Isopentenyl diphosphate <=> H(+) + NADPH + 1-hydroxy-2-methyl-2-(E)-butenyl 4-diphosphate in the intracellular. isopentenyl-diphosphate:NAD(P)+ oxidoreductase (EC 1.17.1.2), encoded by HPAKL86_05620.
- H2O + NAD(+) + Isopentenyl diphosphate <=> H(+) + NADH(2-) + 1-hydroxy-2-methyl-2-(E)-butenyl 4-diphosphate in the intracellular. isopentenyl-diphosphate:NAD+ oxidoreductase (EC 1.17.1.2), encoded by HPAKL86_05620.
- H(+) + 4-CDP-2-C-methyl-D-erythritol 2-phosphate + ADP <=> 4-CDP-2-C-methyl-D-erythritol(2-) + ATP in the intracellular. ATP:4-(Cytidine 5'-diphospho)-2-C-methyl-D-erythritol 2-phosphotransferase (EC 2.7.1.148), encoded by HPAKL86_01105.
- 4-CDP-2-C-methyl-D-erythritol 2-phosphate <=> 2-C-methyl-D-erythritol 2,4-cyclic diphosphate(2-) + CMP in the intracellular. 2-Phospho-4-(cytidine 5'-diphospho)-2-C-methyl-D-erythritol CMP-lyase (cyclizing) (EC 4.6.1.12), encoded by HPAKL86_03210.
- Dimethylallyl diphosphate + Isopentenyl diphosphate <=> Geranyl diphosphate + diphosphate(3-) in the intracellular. GPPSYN-RXN (EC 2.5.1.1, 2.5.1.10, 2.5.1.29), encoded by HPAKL86_03400.
- Geranyl diphosphate + Isopentenyl diphosphate <=> diphosphate(3-) + Farnesyl diphosphate in the intracellular. Geranyl-diphosphate:isopentenyl-diphosphate geranyltrans-transferase (EC 2.5.1.1, 2.5.1.10, 2.5.1.29), encoded by HPAKL86_03400.
- Farnesyl diphosphate + 8 Isopentenyl diphosphate <=> 8 diphosphate(3-) + Undecaprenyl diphosphate in the intracellular. (2E,6E)-farnesyl-diphosphate:isopentenyl-diphosphate cistransferase (adding 8 isopentenyl units) (EC 2.5.1.31), encoded by HPAKL86_01270.
- Farnesyl diphosphate + 5 Isopentenyl diphosphate <=> 5 diphosphate(3-) + all-trans-Octaprenyl diphosphate in the intracellular. (2E,6E)-farnesyl-diphosphate:isopentenyl-diphosphate farnesyltranstransferase (adding 5 isopentenyl units) (EC 2.5.1.90), encoded by HPAKL86_02175.
- H2O + S-Farnesyl protein <=> a peptide + Protein C-terminal S-farnesyl-L-cysteine in the intracellular. CAAX protease (EC 3.4.22.-, 3.4.24.84), encoded by HPAKL86_05560.